Cardiolipin Biosynthesis CL(10:0/13:0/a-13:0/i-22:0) (SMP0177196, PW178888)

Organism: Homo sapiens
Category: Metabolite Pathway / Metabolic

Description
Cardiolipin (CL) is an important component of the inner mitochondrial membrane where it constitutes about 20% of the total lipid composition. It is essential for the optimal function of numerous enzymes that are involved in mitochondrial energy metabolism (Wikipedia). Cardiolipin biosynthesis occurs mainly in the mitochondria, but there also exists an alternative synthesis route for CDP-diacylglycerol that takes place in the endoplasmic reticulum. This second route may supplement this pathway. All membrane-localized enzymes are coloured dark green in the image. First, dihydroxyacetone phosphate (or glycerone phosphate) from glycolysis is used by the cytosolic enzyme glycerol-3-phosphate dehydrogenase [NAD(+)] to synthesize sn-glycerol 3-phosphate. Second, the mitochondrial outer membrane enzyme glycerol-3-phosphate acyltransferase esterifies an acyl-group to the sn-1 position of sn-glycerol 3-phosphate to form 1-acyl-sn-glycerol 3-phosphate (lysophosphatidic acid or LPA). Third, the enzyme 1-acyl-sn-glycerol-3-phosphate acyltransferase converts LPA into phosphatidic acid (PA or 1,2-diacyl-sn-glycerol 3-phosphate) by esterifying an acyl-group to the sn-2 position of the glycerol backbone. PA is then transferred to the inner mitochondrial membrane to continue cardiolipin synthesis. Fourth, magnesium-dependent phosphatidate cytidylyltransferase catalyzes the conversion of PA into CDP-diacylglycerol. Fifth, CDP-diacylglycerol--glycerol-3-phosphate 3-phosphatidyltransferase synthesizes phosphatidylglycerophosphate (PGP). Sixth, phosphatidylglycerophosphatase and protein-tyrosine phosphatase dephosphorylates PGP to form phosphatidylglycerol (PG). Last, cardiolipin synthase catalyzes the synthesis of cardiolipin by transferring a phosphatidyl group from a second CDP-diacylglycerol to PG. It requires a divalent metal cation cofactor.

Reactions among these elements
1. Dihydroxyacetone phosphate + NADH => Glycerol 3-phosphate + NAD; enzyme: Glycerol-3-phosphate dehydrogenase [NAD(+)], cytoplasmic (GPD1)
2. Decanoyl-CoA + Glycerol 3-phosphate => Coenzyme A + LysoPA(10:0/0:0); enzyme: Glycerol-3-phosphate acyltransferase (GPAM), glycerol-3-phosphate acyltransferase
3. LysoPA(10:0/0:0) + Tridecanoyl-CoA => Coenzyme A + PA(10:0/13:0); enzyme: 1-Acyl-sn-glycerol-3-phosphate acyltransferase epsilon

Proteins
Glycerol-3-phosphate dehydrogenase [NAD(+)], cytoplasmic (GPD1, P21695); 1-Acyl-sn-glycerol-3-phosphate acyltransferase epsilon (AGPAT5, Q9NUQ2); Phosphatidate cytidylyltransferase 2 (CDS2, O95674); CDP-diacylglycerol--glycerol-3-phosphate 3-phosphatidyltransferase, mitochondrial (PGS1, Q32NB8); Phosphatidylglycerophosphatase and protein-tyrosine phosphatase 1 (PTPMT1, Q8WUK0); Cardiolipin synthase (CRLS1, Q9UJA2); Glycerol-3-phosphate acyltransferase

Genes in the diagram
GPAM

Metabolites
CDP-DG(a-13:0/i-22:0); Coenzyme A; Cytidine monophosphate; Cytidine triphosphate; Decanoyl-CoA; Dihydroxyacetone phosphate; Glycerol 3-phosphate; Hydrogen Ion; LysoPA(10:0/0:0); NAD; NADH; PA(10:0/13:0); PG(16:0/16:0); Phosphate; Pyrophosphate; Tridecanoyl-CoA; Water

References
PMID 16678169, PMID 21173190, PMID 22409430, PMID 18238778, PMID 24549054, PMID 7772607, PMID 14702039, PMID 17974005